Bile acid metabolism in Escherichia coli 2747800
Subsystem of AGORA2 Escherichia coli 2747800, a genome-scale metabolic model of Escherichia coli 2747800, version 2.01. It holds 6 reactions and 2 genes.

1. 7-alpha-hydroxysteroid dehydrogenase
   Cholate + NAD+ <-> 3alpha,12alpha-Dihydroxy-7-oxo-5beta-cholanate + H+ + NADH  (cytosol)

2. 7-alpha hydroxysteroid dehydrogenase, NAD+ dependent, cholate specific, periplasmatic
   Cholate [periplasm] + NAD+ [cytosol] <-> 3alpha,12alpha-Dihydroxy-7-oxo-5beta-cholanate [periplasm] + H+ [cytosol] + NADH [cytosol]

3. 7-alpha hydroxysteroid dehydrogenase, NAD+ dependent, chenodeoxycholate specific, periplasmatic
   chenodeoxycholate [periplasm] + NAD+ [cytosol] <-> 7-Dehydrochenodeoxycholate [periplasm] + H+ [cytosol] + NADH [cytosol]

4. Glycodeoxycholate hydrolysis by bile salt hydrolase (EC 3.5.1.24), periplasmatic
   Glycodeoxycholic Acid + H2O -> deoxycholic acid + Glycine + H+  (periplasm)

5. rxn03289
   3alpha,7alpha,12alpha,24-Tetrahydroxy-5beta-cholestanoyl-CoA + NAD+ <-> 3alpha,7alpha,12alpha-trihydroxy-24-oxo-5beta-cholestan-26-oyl-CoA(4-) + H+ + NADH  (cytosol)
   Genes: EC2747800_RS13135 or EC2747800_RS21200

6. Taurodeoxycholate hydrolysis by bile salt hydrolase (EC 3.5.1.24), periplasmatic
   H2O + Taurodeoxycholic acid -> deoxycholic acid + Taurine  (periplasm)

Genes: EC2747800_RS13135, EC2747800_RS21200